Pyruvate metabolism in Helicobacter pylori Hp P 11b
Subsystem of AGORA2 Helicobacter pylori Hp P 11b, a genome-scale metabolic model of Helicobacter pylori Hp P 11b, version 2.01. It holds 10 reactions and 18 genes.
Reactions are grouped by the subsystem they have in other AGORA2 strains.

1. Acetyl-CoA:carbon-dioxide ligase (ADP-forming), EC 6.4.1.2
   Acetyl-CoA + Carboxybiotin-carboxyl-carrier protein -> Holocarboxylase (biotin covalent bound to Lys residue of apoC) + Malonyl-CoA  (cytoplasm)
   Genes: AYS50_RS05575 and AYS50_RS03150

2. acetate kinase, EC 2.7.2.1
   Acetate + ATP <-> Acetyl phosphate + ADP  (cytoplasm)
   Genes: AYS50_RS05345 or WP_000404795.1

3. phosphotransacetylase, EC 2.3.1.8
   Acetyl-CoA + phosphate <-> Acetyl phosphate + CoA  (cytoplasm)
   Genes: WP_001898883.1 or AYS50_RS05350

4. Acyl-CoA hydrolase
   Acyl coenzyme A + H2O <-> R total + CoA + 2 H+  (cytoplasm)
   Genes: AYS50_RS05270

5. (R)-Acetoin racemase
   (R)-Acetoin <-> (S)-Acetoin  (cytoplasm)
   Genes: WP_000861428.1 or AYS50_RS07585

6. (S)-alpha-hydroxyglutarate dehydrogenase
   NAD+ + (S)-2-Hydroxyglutarate <-> 2-Oxoglutarate + H+ + NADH  (cytoplasm)
   Genes: WP_000285106.1

7. alcohol dehydrogenase (glycerol), EC 1.1.1.1
   D-Glyceraldehyde + H+ + NADH <-> Glycerol + NAD+  (cytoplasm)
   Genes: AYS50_RS07635 or AYS50_RS03775

8. Hydroxyacylglutathione Hydrolase, EC 3.1.2.6
   H2O + (R)-S-lactoylglutathionate(1-) -> Reduced glutathione + H+ + D-lactate  (cytoplasm)
   Genes: AYS50_RS04895

9. Pyruvate-flavodoxin oxidoreductase (EC 1.2.7.-), EC 1.2.7.1
   Acetyl-CoA + CO2 + Reduced ferredoxin <-> CoA + Oxidized ferredoxin + H+ + Pyruvate  (cytoplasm)
   Genes: AYS50_RS06010 or AYS50_RS06025 or AYS50_RS06020 or AYS50_RS06015

10. 2-aceto-2-hydroxybutanoate synthase, EC 2.2.1.6
   2-Oxobutanoate + H+ + Pyruvate -> (S)-2-Aceto-2-hydroxybutanoate + CO2  (cytoplasm)
   Genes: WP_001232617.1